Terpenoid backbone biosynthesis in Rothia mucilaginosa NUM Rm6536
Subsystem of AGORA2 Rothia mucilaginosa NUM Rm6536, a genome-scale metabolic model of Rothia mucilaginosa NUM Rm6536, version 2.01. It holds 15 reactions and 8 genes.

1. 1-deoxy-D-xylulose 5-phosphate synthase (DXPS), EC 4.1.3.37
   Glyceraldehyde 3-phosphate + H+ + Pyruvate -> CO2 + 1-deoxy-D-xylulose 5-phosphate  (cytosol)
   Genes: Rothia_mucilaginosa_NUM_Rm6536__.RAST.CDS.94
   MetaNetX MNXR55306

2. 1-deoxy-D-xylulose reductoisomerase, reversible (DXPRIr), EC 1.1.1.267
   1-deoxy-D-xylulose 5-phosphate + H+ + NADPH <-> 2-C-methyl-D-erythritol 4-phosphate + NADP+  (cytosol)
   Genes: Rothia_mucilaginosa_NUM_Rm6536__.RAST.CDS.308
   MetaNetX MNXR1818

3. 2-C-methyl-D-erythritol 4-phosphate cytidylyltransferase (MEPCT), EC 2.7.7.60
   2-C-methyl-D-erythritol 4-phosphate + CTP + H+ -> 4-(cytidine 5-diphospho)-2-C-methyl-D-erythritol + Diphosphate  (cytosol)
   Genes: Rothia_mucilaginosa_NUM_Rm6536__.RAST.CDS.522
   MetaNetX MNXR69431

4. 4-(cytidine 5-diphospho)-2-C-methyl-D-erythritol kinase (CDPMEK), EC 2.7.1.148
   4-(cytidine 5-diphospho)-2-C-methyl-D-erythritol + ATP -> 2-phospho-4-(cytidine 5-diphospho)-2-C-methyl-D-erythritol + ADP + H+  (cytosol)
   Genes: Rothia_mucilaginosa_NUM_Rm6536__.RAST.CDS.400
   MetaNetX MNXR1102

5. 2-C-methyl-D-erythritol 2,4-cyclodiphosphate synthase (MECDPS), EC 4.6.1.12
   2-phospho-4-(cytidine 5-diphospho)-2-C-methyl-D-erythritol -> 2-C-methyl-D-erythritol 2,4-cyclodiphosphate + CMP  (cytosol)
   Genes: Rothia_mucilaginosa_NUM_Rm6536__.RAST.CDS.521
   MetaNetX MNXR3474

6. 2C-methyl-D-erythritol 2,4 cyclodiphosphate dehydratase (MECDPDH2), EC 1.17.7.1
   2-C-methyl-D-erythritol 2,4-cyclodiphosphate + NADH -> 1-hydroxy-2-methyl-2-(E)-butenyl 4-diphosphate + H2O + NAD+  (cytosol)
   Genes: Rothia_mucilaginosa_NUM_Rm6536__.RAST.CDS.303
   MetaNetX MNXR55700

7. 1-hydroxy-2-methyl-2-(E)-butenyl 4-diphosphate reductase (dmpp) (DMPPS), EC 1.17.1.2
   1-hydroxy-2-methyl-2-(E)-butenyl 4-diphosphate + H+ + NADH -> Dimethylallyl diphosphate + H2O + NAD+  (cytosol)
   Genes: Rothia_mucilaginosa_NUM_Rm6536__.RAST.CDS.1269
   MetaNetX MNXR68731

8. 4-hydroxy-3-methylbut-2-enyl diphosphate reductase (NADP), reversible (DMPPS2r), EC 1.17.1.2
   1-hydroxy-2-methyl-2-(E)-butenyl 4-diphosphate + H+ + NADPH <-> Dimethylallyl diphosphate + H2O + NADP+  (cytosol)
   Genes: Rothia_mucilaginosa_NUM_Rm6536__.RAST.CDS.1269
   MetaNetX MNXR71767

9. 1-hydroxy-2-methyl-2-(E)-butenyl 4-diphosphate reductase (ipdp) (IPDPS), EC 1.17.1.2
   1-hydroxy-2-methyl-2-(E)-butenyl 4-diphosphate + H+ + NADH -> H2O + Isopentenyl diphosphate + NAD+  (cytosol)
   Genes: Rothia_mucilaginosa_NUM_Rm6536__.RAST.CDS.1269
   MetaNetX MNXR55660

10. geranylgeranyltranstransferase (GGTT), EC 2.5.1.81
   2-trans,6-trans,10-trans-geranylgeranyl diphosphate(3-) + Isopentenyl diphosphate -> all-trans-Pentaprenyl diphosphate + Diphosphate  (cytosol)
   Genes: Rothia_mucilaginosa_NUM_Rm6536__.RAST.CDS.1110
   MetaNetX MNXR71442

11. trans-pentaprenyltranstransferase (PPTT), EC 2.5.1.90
   Isopentenyl diphosphate + all-trans-Pentaprenyl diphosphate -> all-trans-Hexaprenyl diphosphate + Diphosphate  (cytosol)
   Genes: Rothia_mucilaginosa_NUM_Rm6536__.RAST.CDS.1110
   MetaNetX MNXR74519

12. trans-hexaprenyltranstransferase (HEXTT), EC 2.5.1.30
   all-trans-Hexaprenyl diphosphate + Isopentenyl diphosphate -> all-trans-Heptaprenyl diphosphate + Diphosphate  (cytosol)
   Genes: Rothia_mucilaginosa_NUM_Rm6536__.RAST.CDS.1110
   MetaNetX MNXR69238

13. all-trans-Heptaprenyltransferase (HETT), EC 2.5.1.90
   all-trans-Heptaprenyl diphosphate + Isopentenyl diphosphate -> all-trans-Octaprenyl diphosphate + Diphosphate  (cytosol)
   Genes: Rothia_mucilaginosa_NUM_Rm6536__.RAST.CDS.1110
   MetaNetX MNXR74518

14. All-trans-Octaprenyltransferase (OCTT)
   Isopentenyl diphosphate + all-trans-Octaprenyl diphosphate -> all-trans-Nonaprenyl diphosphate; solanesyl diphosphate + Diphosphate  (cytosol)
   Genes: Rothia_mucilaginosa_NUM_Rm6536__.RAST.CDS.1110
   MetaNetX MNXR75035

15. isopentenyl-diphosphateNAD(P)+ oxidoreductase (IPDPS2), EC 1.17.1.2
   1-hydroxy-2-methyl-2-(E)-butenyl 4-diphosphate + H+ + NADPH -> H2O + Isopentenyl diphosphate + NADP+  (cytosol)
   Genes: Rothia_mucilaginosa_NUM_Rm6536__.RAST.CDS.1269
   MetaNetX MNXR57060